AGORA2 Escherichia coli CB7326: Galactose metabolism
Organism: Escherichia coli CB7326
15 reactions and 21 genes.

- 2-Dehydro-3-deoxy-D-galactonate 6-phosphate ⇌ Glyceraldehyde 3-phosphate + Pyruvate in the cytosol. 2-dehydro-3-deoxy-6-phosphogalactonate aldolase (EC 4.1.2.21), encoded by ECCB7326_RS20275.
- D-Tagatose 1,6-biphosphate ⇌ Dihydroxyacetone phosphate + Glyceraldehyde 3-phosphate in the cytosol. Tagatose-bisphosphate aldolase (EC 4.1.2.40), encoded by ECCB7326_RS20670.
- 6-Phospho-D-galactose ⇌ D-Tagatose 6-phosphate in the cytosol. galactose-6-phosphate isomerase (EC 5.3.1.26), encoded by WP_000151715.1 or ECCB7326_RS00225.
- Galactitol 1-phosphate + NAD+ ⇌ H+ + NADH + D-Tagatose 6-phosphate in the cytosol. Galactitol-1-phosphate dehydrogenase (EC 1.1.1.251), encoded by (ECCB7326_RS14675 or WP_000844216.1) or (WP_000844216.1 or ECCB7326_RS14675).
- Galactitol 1-phosphate + NAD+ ⇌ L-Tagatose 6-phosphate + NADH in the cytosol. galactitol-1-phosphate:NAD+ oxidoreductase, encoded by ECCB7326_RS14675 or WP_000844216.1.
- 3-Ketolactose + H2O ⇌ 3-Keto-beta-D-galactose + beta D-glucose in the cytosol. 3-Ketolactose galactohydrolase, encoded by ECCB7326_RS01990 or WP_000177948.1.
- H2O + Lactose → D-Galactose + D-glucose in the cytosol. b-galactosidase (EC 3.2.1.23), encoded by (ECCB7326_RS01990 or WP_000177948.1) or (WP_000177948.1 or ECCB7326_RS01990).
- D-Galactose + H+ + NADH ⇌ galactitol + NAD+ in the cytosol. D-Galactose:NAD+ 1-oxidoreductase, encoded by WP_001186359.1.
- D-Galactose + H+ + NADPH ⇌ galactitol + NADP+ in the cytosol. D-Galactose:NADP+ 1-Oxidoreductase (EC 1.1.1.21), encoded by WP_001186359.1.
- ATP + D-Galactose → ADP + D-galactopyranose 1-phosphate + H+ in the cytosol. Galactokinase (EC 2.7.1.6), encoded by ECCB7326_RS04070 or WP_000053415.1.
- D-galactopyranose 1-phosphate + H+ + UTP ⇌ Diphosphate + UDP-D-galactose(2-) in the cytosol. Galactose-1-Phosphate Uridylyltransferase (EC 2.7.7.10, 2.7.7.64), encoded by WP_000191541.1 or ECCB7326_RS04075.
- UDPglucose ⇌ UDP-D-galactose(2-) in the cytosol. UDPglucose 4-Epimerase (EC 5.1.3.2), encoded by ECCB7326_RS04080 or WP_001265443.1 or ECCB7326_RS14445.
- D-galactopyranose 1-phosphate + UDPglucose ⇌ D-Glucose 1-phosphate + UDP-D-galactose(2-) in the cytosol. UDPglucose-Hexose-1-Phosphate Uridylyltransferase (EC 2.7.7.12), no gene assigned.
- D-Glucose 1-phosphate + H+ + UTP ⇌ Diphosphate + UDPglucose in the cytosol. UTP-Glucose-1-Phosphate Uridylyltransferase (EC 2.7.7.9), encoded by ECCB7326_RS08745 or WP_000183060.1 or WP_000718995.1 or ECCB7326_RS14440.
- 1,4-Lactone + H2O ⇌ 4-Hydroxyacid + H+ in the cytosol. 1,4-Lactone hydroxyacylhydrolase, encoded by WP_000635546.1.